One subsystem of filtered-Reactions.tbl (DriesClose/Validation-PaRMMoSaHN), a genome-scale metabolic model of an organism or community that the file does not name: 7 reactions and 3 genes.

- H2O + L-Cysteine => H+ + Pyruvate + NH3 + H2S in the cytosol. L-Cysteine hydrogen-sulfide-lyase (deaminating; pyruvate-forming) (EC 4.4.1.1, 4.2.1.15), encoded by MAHDIM_00730 or MAHDIM_04655 or MAHDIM_11165.
- H2O + L-Cystine <=> Pyruvate + NH3 + Thiocysteine in the cytosol. L-Cystine L-Cysteine-lyase (deaminating) (EC 4.4.1.1, 4.2.1.15), encoded by MAHDIM_00730 or MAHDIM_04655 or MAHDIM_11165.
- H2O + Cystathionine => Pyruvate + NH3 + Homocysteine in the cytosol. Cystathionine L-homocysteine-lyase (deaminating) (EC 4.4.1.13, 4.4.1.6, 4.4.1.8), encoded by MAHDIM_00730 or MAHDIM_04655.
- H2O + Selenocystathionine => Pyruvate + NH3 + Selenohomocysteine in the cytosol. Selenocystathionine L-homocysteine-lyase (deaminating) (EC 4.4.1.13, 4.4.1.6, 4.4.1.8), encoded by MAHDIM_00730 or MAHDIM_04655.
- H2O + H+ + S-Alkyl-L-cysteine => Pyruvate + NH3 + Alkyl thiol in the cytosol. S-Alkyl-L-cysteine alkylthiol-lyase (deaminating) (EC 4.4.1.13, 4.4.1.6, 4.4.1.8), encoded by MAHDIM_00730 or MAHDIM_04655.
- H2O + H+ + S-Aryl-L-cysteine => Pyruvate + NH3 + RSH in the cytosol. RS-CH2-CH(NH3+)COO- thiol-lyase (deaminating) (EC 4.4.1.13, 4.4.1.6, 4.4.1.8), encoded by MAHDIM_00730 or MAHDIM_04655.
- H2O + (2R)-2-azaniumyl-4-{[(2R)-2-azaniumyl-2-carboxylatoethyl]sulfanyl}butanoate => Pyruvate + NH3 + Homocysteine in the cytosol. L-cystathionine L-homocysteine-lyase (deaminating; pyruvate-forming) (EC 4.4.1.13, 4.4.1.6, 4.4.1.8), encoded by MAHDIM_00730 or MAHDIM_04655.

Genes: MAHDIM_00730, MAHDIM_04655, MAHDIM_11165

Subsystem: glucosinolate biosynthesis from phenylalanine